Cardiolipin Biosynthesis CL(20:2(11Z,14Z)/18:0/18:1(9Z)/18:1(9Z)) (SMP0238210, PW239957)

Organism: Homo sapiens
Category: Metabolite Pathway / Metabolic

Description:
Cardiolipin (CL) is an important component of the inner mitochondrial membrane where it constitutes about 20% of the total lipid composition. It is essential for the optimal function of numerous enzymes that are involved in mitochondrial energy metabolism (Wikipedia). Cardiolipin biosynthesis occurs mainly in the mitochondria, but there also exists an alternative synthesis route for CDP-diacylglycerol that takes place in the endoplasmic reticulum. This second route may supplement this pathway. All membrane-localized enzymes are coloured dark green in the image. First, dihydroxyacetone phosphate (or glycerone phosphate) from glycolysis is used by the cytosolic enzyme glycerol-3-phosphate dehydrogenase [NAD(+)] to synthesize sn-glycerol 3-phosphate. Second, the mitochondrial outer membrane enzyme glycerol-3-phosphate acyltransferase esterifies an acyl-group to the sn-1 position of sn-glycerol 3-phosphate to form 1-acyl-sn-glycerol 3-phosphate (lysophosphatidic acid or LPA). Third, the enzyme 1-acyl-sn-glycerol-3-phosphate acyltransferase converts LPA into phosphatidic acid (PA or 1,2-diacyl-sn-glycerol 3-phosphate) by esterifying an acyl-group to the sn-2 position of the glycerol backbone. PA is then transferred to the inner mitochondrial membrane to continue cardiolipin synthesis. Fourth, magnesium-dependent phosphatidate cytidylyltransferase catalyzes the conversion of PA into CDP-diacylglycerol. Fifth, CDP-diacylglycerol--glycerol-3-phosphate 3-phosphatidyltransferase synthesizes phosphatidylglycerophosphate (PGP). Sixth, phosphatidylglycerophosphatase and protein-tyrosine phosphatase dephosphorylates PGP to form phosphatidylglycerol (PG). Last, cardiolipin synthase catalyzes the synthesis of cardiolipin by transferring a phosphatidyl group from a second CDP-diacylglycerol to PG. It requires a divalent metal cation cofactor.

Reactions among these elements:
1. Dihydroxyacetone phosphate + NADH => Glycerol 3-phosphate + NAD; catalyst: Glycerol-3-phosphate dehydrogenase [NAD(+)], cytoplasmic (GPD1)
2. Eicosadienoyl-CoA + Glycerol 3-phosphate => Coenzyme A + LysoPA(20:2(11Z,14Z)/0:0); catalyst: Glycerol-3-phosphate acyltransferase (GPAM)

Proteins:
Glycerol-3-phosphate dehydrogenase [NAD(+)], cytoplasmic (GPD1, P21695); 1-Acyl-sn-glycerol-3-phosphate acyltransferase epsilon (AGPAT5, Q9NUQ2); Phosphatidate cytidylyltransferase 2 (CDS2, O95674); CDP-diacylglycerol--glycerol-3-phosphate 3-phosphatidyltransferase, mitochondrial (PGS1, Q32NB8); Phosphatidylglycerophosphatase and protein-tyrosine phosphatase 1 (PTPMT1, Q8WUK0); Cardiolipin synthase (CRLS1, Q9UJA2); Glycerol-3-phosphate acyltransferase

Genes in the diagram:
GPAM

Metabolites:
CDP-DG(18:1(9Z)/18:1(9Z)); Coenzyme A; Cytidine monophosphate; Cytidine triphosphate; Dihydroxyacetone phosphate; Eicosadienoyl-CoA; Glycerol 3-phosphate; Hydrogen Ion; LysoPA(20:2(11Z,14Z)/0:0); NAD; NADH; PA(20:2(11Z,14Z)/18:0); PG(16:0/16:0); Phosphate; Pyrophosphate; Stearoyl-CoA; Water

References:
PMID 16678169, PMID 21173190, PMID 22409430, PMID 16460752, PMID 24549054, PMID 7772607, PMID 14702039, PMID 17974005